D-Glutamine and D-glutamate metabolism in Leptospirillum ferrooxidans C2-3
Subsystem of KBase model GCF_000284315.1, a genome-scale metabolic model of Leptospirillum ferrooxidans C2-3. It holds 3 reactions and 3 genes.
The model file names no subsystems; reactions are grouped by the subsystem or pathway that their identifiers have in BiGG, VMH, KEGG or MetaCyc, so a group may be only a fragment of its pathway.

- ATP + L-Alanine + UDP-MurNAc -> ADP + Phosphate + H+ + UDP-N-acetylmuramoyl-L-alanine in the cytosol. UDP-N-acetylmuramate:L-alanine ligase (ADP-forming) (EC 6.3.2.8), encoded by LFE_RS09215.
- ATP + D-Glutamate + UDP-N-acetylmuramoyl-L-alanine -> ADP + Phosphate + H+ + UDP-N-acetylmuramoyl-L-alanyl-D-glutamate in the cytosol. UDP-N-acetylmuramoyl-L-alanine:D-glutamate ligase(ADP-forming) (EC 6.3.2.9), encoded by LFE_RS09230.
- L-Glutamate <-> D-Glutamate in the cytosol. glutamate racemase (EC 5.1.1.3), encoded by LFE_RS10295.